One subsystem of iCG875 (xueliang20/MPECMM), a genome-scale metabolic model of Corynebacterium glutamicum ATCC 13032: 4 reactions and 1 gene.
The model file names no subsystems; reactions are grouped by the subsystem or pathway that their identifiers have in BiGG, VMH, KEGG or MetaCyc, so a group may be only a fragment of its pathway.

1. Acyl-CoA dehydrogenase (butanoyl-CoA), EC 1.3.1.44, 1.3.1.9, 1.3.99.2
   Crotonoyl-CoA + H+ + NADH -> Butanoyl-CoA + NAD+  (cytosol)
   Genes: Cgl0288

2. Acyl-CoA dehydrogenase (hexanoyl-CoA), EC 1.3.1.44
   H+ + Trans-Hex-2-enoyl-CoA + NADH -> Hexanoyl-CoA (n-C6:0CoA) + NAD+  (cytosol)
   Genes: Cgl0288

3. Acyl-CoA dehydrogenase (octanoyl-CoA), EC 1.3.99.3
   NAD+ + Octanoyl-CoA (n-C8:0CoA) -> H+ + NADH + Trans-Oct-2-enoyl-CoA  (cytosol)
   Genes: Cgl0288

4. Acyl-CoA dehydrogenase (tetradecanoyl-CoA), EC 1.3.99.3
   NAD+ + Tetradecanoyl-CoA (n-C14:0CoA) -> H+ + NADH + Trans-Tetradec-2-enoyl-CoA  (cytosol)
   Genes: Cgl0288

Subsystem: Fatty Acid Degradation